A KEGG organism pathway
Organism: Idiomarina sp. OT37-5b (Prokaryotes > Bacteria > other Gammaproteobacteria > Idiomarina)
Projected from a reference pathway through KEGG orthologs, so not all of it need apply to this organism.
Only part of this genome's gene assignments is listed here.

Reactions
Phenylpyruvate <=> L-Phenylalanine. L-Phenylalanine + 2-Oxoglutarate <=> Phenylpyruvate + L-Glutamate (R00694, EC 2.6.1.1, 2.6.1.9). Catalysed by aspartate aminotransferase: C5610_08930; histidinol-phosphate aminotransferase: C5610_06530, C5610_09090.
Phenylpyruvate => 2-Hydroxyphenylacetate. Phenylpyruvate + Oxygen <=> 2-Hydroxyphenylacetate + CO2 (R01372, EC 1.13.11.27). Catalysed by 4-hydroxyphenylpyruvate dioxygenase: hppD (C5610_05215).
2-Phenylacetamide => Phenylacetic acid. 2-Phenylacetamide + H2O <=> Phenylacetic acid + Ammonia (R02540, EC 3.5.1.4). Catalysed by amidase: C5610_09835.
L-Phenylalanine => 2-Phenylacetamide. L-Phenylalanine + Oxygen <=> 2-Phenylacetamide + CO2 (R00698, EC 1.11.1.21). Catalysed by catalase-peroxidase: katG (C5610_07040), katG (C5610_08760).
L-Phenylalanine => L-Tyrosine. Tetrahydrobiopterin + L-Phenylalanine + Oxygen <=> Dihydrobiopterin + L-Tyrosine + H2O (R01795, EC 1.14.16.1). Catalysed by phenylalanine-4-hydroxylase: C5610_05200.

This pathway is Phenylalanine metabolism - Idiomarina sp. OT37-5b.
KEGG pathway idt00360
Class: Metabolism > Amino acid metabolism
